One subsystem of Path2Models BMID000000142275, a genome-scale metabolic model of Pyrococcus furiosus COM1: 3 reactions and 3 genes.
The model assigns no subsystems; reactions are grouped by the KEGG pathway of their KEGG reaction, so a group may be only a fragment of its pathway. Arrows are two-way because the pipeline did not curate directions.

reaction | equation | compartment | EC | gene rule | PMID
4-Nitrophenyl phosphate phosphohydrolase | H2O + 4-nitrophenyl phosphate <=> H(+) + 4-nitrophenolate + phosphate | intracellular | 3.1.3.1, 3.1.3.2, 3.1.3.41 | PFC_RS04125 | -
Benzoyl phosphate phosphohydrolase | H2O + Benzoyl phosphate <=> 2 H(+) + benzoate + phosphate | intracellular | 3.6.1.7 | PFC_RS00475 | -
Acylamide aminohydrolase | H2O + benzamide <=> NH4(+) + benzoate | intracellular | 3.5.1.13, 3.5.1.4, 3.5.5.1 | PFC_RS04590 | -

Genes: PFC_RS04125, PFC_RS00475, PFC_RS04590

Subsystem: Aminobenzoate degradation